AGORA2 Enterococcus faecalis B1851: Pyrimidine catabolism
Organism: Enterococcus faecalis B1851
16 reactions and 12 genes.

- cytosine + Water + proton -> Ammonium + uracil in the cytosol. Cytosine Deaminase (EC 3.5.4.1), encoded by SO5_RS09835 or SO5_RS06425 or SO5_RS09840 or SO5_RS06480.
- hydrogenphosphate + Uridine <-> alpha-D-Ribose 1-phosphate + uracil in the cytosol. Pyrimidine-Nucleoside Phosphorylase (Uracil) (EC 2.4.2.2, 2.4.2.3), encoded by SO5_RS04825.
- cytosine + alpha-D-Ribose 1-phosphate <-> Cytidine + hydrogenphosphate in the cytosol. pyrimidine nucleoside phosphorylase cytosine (EC 2.4.2.2), encoded by SO5_RS04825.
- Cytidine + Water + proton -> Ammonium + Uridine in the cytosol. Cytidine Deaminase (EC 3.5.4.5), encoded by SO5_RS04835.
- dCMP + Water + proton <-> dUMP + Ammonium in the cytosol. DCMP Deaminase (EC 3.5.4.12), encoded by SO5_RS16225.
- dUMP + Water -> Deoxyuridine + hydrogenphosphate in the cytosol. 5-Nucleotidase (dUMP) (EC 3.1.3.5, 3.1.3.89), encoded by SO5_RS04500.
- (S)-dihydroorotate + Nicotinamide adenine dinucleotide -> proton + Nicotinamide adenine dinucleotide - reduced + Orotate in the cytosol. NAD dependent dihydoorotic acid dehydrogenase, encoded by 1157381.3.1653_11.peg or 1157381.3.1654_10.peg.
- 5,6-dihydrouracil + Water -> N-carbamoyl-beta-alaninate + proton in the cytosol. Dihydropyrimidinase (5, 6-Dihydrouracil) (EC 3.5.2.2), encoded by SO5_RS16685.
- 5,6-dihydrothymine + Water -> 3-Ureidoisobutyrate + proton in the cytosol. Dihydropyrimidinase (Dihydrothymine) (EC 3.5.2.2), encoded by SO5_RS16685.
- dUTP + Water -> dUMP + proton + Diphosphate in the cytosol. DUTP Diphosphatase (EC 3.6.1.-, 3.6.1.23, 3.6.1.9), encoded by SO5_RS04395.
- 5-Methylcytosine + Water + proton -> Ammonium + Thymine in the cytosol. 5-Methylcytosine aminohydrolase (EC 3.5.4.1), encoded by SO5_RS06480 or SO5_RS06425 or SO5_RS09840 or SO5_RS09835.
- Water + UMP -> hydrogenphosphate + Uridine in the cytosol. 5-Nucleotidase (UMP) (EC 3.1.3.5), encoded by SO5_RS04500.
- dCMP + Water -> Deoxycytidine + hydrogenphosphate in the cytosol. 5-Nucleotidase (dCMP) (EC 3.1.3.5, 3.1.3.89), encoded by SO5_RS04500.
- Deoxycytidine + Water + proton -> Deoxyuridine + Ammonium in the cytosol. Deoxycytidine Deaminase (EC 3.5.4.5), encoded by SO5_RS04835.
- CMP + Water -> Cytidine + hydrogenphosphate in the cytosol. 5-Nucleotidase (CMP) (EC 3.1.3.5, 3.1.3.91), encoded by SO5_RS04500.
- dTMP + Water -> hydrogenphosphate + Thymidine in the cytosol. 5-Nucleotidase (dTMP) (EC 3.1.3.35, 3.1.3.5, 3.1.3.89), encoded by SO5_RS04500.

Genes: SO5_RS09835, SO5_RS06425, SO5_RS09840, SO5_RS06480, SO5_RS04835, SO5_RS16225, 1157381.3.1653_11.peg, 1157381.3.1654_10.peg, SO5_RS16685, SO5_RS04395, SO5_RS04500, SO5_RS04825